Path2Models BMID000000141890: Galactose metabolism
Organism: Bacillus pseudofirmus (strain OF4)
13 reactions and 13 genes.
The model assigns no subsystems; reactions are grouped by the KEGG pathway of their KEGG reaction, so a group may be only a fragment of its pathway. Arrows are two-way because the pipeline did not curate directions.

- alpha-D-glucose 6-phosphate(2-) <-> alpha-D-glucose 1-phosphate(2-) in the intracellular. alpha-D-Glucose 1-phosphate 1,6-phosphomutase (EC 5.4.2.10, 5.4.2.2, 5.4.2.5, 5.4.2.6, 5.4.2.8), encoded by BpOF4_11205 or MetaCyc_GJI9_710_MONOMER.
- H(+) + diphosphate(3-) + UDP-D-glucose(2-) <-> H(+) + UTP (3-) + alpha-D-glucose 1-phosphate(2-) in the intracellular. UTP:alpha-D-glucose-1-phosphate uridylyltransferase (EC 2.7.7.9), encoded by BpOF4_06590 or MetaCyc_GJI9_3740_MONOMER.
- 2 H(+) + D-tagatose 1,6-bisphosphate + UDP <-> UTP (3-) + D-tagatofuranose 6-phosphate(2-) in the intracellular. UTP:D-Tagatose 6-phosphate 1-phosphotransferase (EC 2.7.1.11), encoded by BpOF4_03385.
- H(+) + D-tagatose 1,6-bisphosphate + ADP <-> ATP + D-tagatofuranose 6-phosphate(2-) in the intracellular. ATP:D-tagatose-6-phosphate 1-phosphotransferase (EC 2.7.1.11, 2.7.1.144, 2.7.1.145, 2.7.1.56), encoded by BpOF4_03385.
- 2 H(+) + D-tagatose 1,6-bisphosphate + CDP <-> CTP(3-) + D-tagatofuranose 6-phosphate(2-) in the intracellular. CTP:D-Tagatose 6-phosphate 1-phosphotransferase (EC 2.7.1.11), encoded by BpOF4_03385.
- 2 H(+) + D-tagatose 1,6-bisphosphate + IDP <-> ITP(3-) + D-tagatofuranose 6-phosphate(2-) in the intracellular. ITP:D-Tagatose 6-phosphate 1-phosphotransferase (EC 2.7.1.11), encoded by BpOF4_03385.
- H(+) + alpha-D-glucose 6-phosphate(2-) + ADP <-> ATP + alpha-D-glucose in the intracellular. ATP:alpha-D-glucose 6-phosphotransferase (EC 2.7.1.1, 2.7.1.2), encoded by BpOF4_14010.
- H2O + alpha-D-glucose 6-phosphate(2-) <-> phosphate + alpha-D-glucose in the intracellular. alpha-D-Glucose 6-phosphate phosphohydrolase (EC 3.1.3.9), encoded by BpOF4_14010.
- stachyose + H2O <-> beta-D-fructofuranose + manninotriose in the intracellular. Stachyose fructohydrolase (EC 3.2.1.26), encoded by BpOF4_07355.
- sucrose + H2O <-> beta-D-fructofuranose + D-glucopyranose in the intracellular. sucrose glucohydrolase (EC 3.2.1.10, 3.2.1.20, 3.2.1.26, 3.2.1.48), encoded by BpOF4_07420 or BpOF4_02345 or BpOF4_04655.
- H2O + raffinose <-> melibiose + beta-D-fructofuranose in the intracellular. Raffinose fructohydrolase (EC 3.2.1.26), encoded by BpOF4_07355.
- H2O + N-acetyl-D-galactosamine 6-phosphate <-> acetate + D-galactosamine 6-phosphate in the intracellular. N-acetyl-D-galactosamine 6-phosphate amidohydrolase (EC 3.5.1.25), encoded by MetaCyc_GJI9_4177_MONOMER or MetaCyc_GJI9_2135_MONOMER.
- UDP-D-glucose(2-) <-> UDP-alpha-D-galactose in the intracellular. UDP-glucose 4-epimerase (EC 5.1.3.2), encoded by MetaCyc_GJI9_2856_MONOMER.

Genes: BpOF4_11205, MetaCyc_GJI9_710_MONOMER, BpOF4_14010, BpOF4_06590, MetaCyc_GJI9_3740_MONOMER, BpOF4_03385, BpOF4_07355, BpOF4_07420, BpOF4_02345, BpOF4_04655, MetaCyc_GJI9_4177_MONOMER, MetaCyc_GJI9_2135_MONOMER, MetaCyc_GJI9_2856_MONOMER